Anaplerotic Reactions in Oribacterium sp. oral taxon 078
Subsystem of Oribacterium sp oral taxon 078 str F0262 (ModelSEED/AGORA2_models), a genome-scale metabolic model of Oribacterium sp. oral taxon 078. It holds 3 reactions and 3 genes.
The model file names no subsystems; reactions are grouped by the subsystem or pathway that their identifiers have in BiGG, VMH, KEGG or MetaCyc, so a group may be only a fragment of its pathway.

1. malic enzyme (NAD), EC 1.1.1.38
   L-malate + NAD+ → CO2 + NADH + Pyruvate  (cytoplasm)
   Genes: GCWU000341_RS07540
   MetaNetX MNXR3470

2. Malic Enzyme (NADP), EC 1.1.1.40
   L-malate + NADP+ → CO2 + NADPH + Pyruvate  (cytoplasm)
   Genes: GCWU000341_RS04565
   Rhea 18256; KEGG R00216; MetaNetX MNXR101443

3. Inorganic Diphosphatase, EC 3.6.1.1
   H2O + Diphosphate → H+ + 2 phosphate  (cytoplasm)
   Genes: GCWU000341_RS02305
   Rhea 24579; KEGG R00004; MetaNetX MNXR100808

Genes: GCWU000341_RS07540, GCWU000341_RS04565, GCWU000341_RS02305